One subsystem of iECIAI1_1343 (SBRG/bigg_models_data), a genome-scale metabolic model of an organism or community that the file does not name: 22 reactions and 23 genes.
The model file names no subsystems; reactions are grouped by the subsystem or pathway that their identifiers have in BiGG, VMH, KEGG or MetaCyc, so a group may be only a fragment of its pathway.

1. Alanyl-tRNA synthetase, EC 6.1.1.7
   L-Alanine + TRNA(Ala) + ATP C10H12N5O13P3 => Diphosphate + L-Alanyl-tRNA(Ala) + AMP C10H12N5O7P  (cytosol)
   Genes: ECIAI1_2788

2. Arginyl-tRNA synthetase, EC 6.1.1.19
   L-Arginine + TRNA(Arg) + ATP C10H12N5O13P3 => Diphosphate + L-Arginyl-tRNA(Arg) + AMP C10H12N5O7P  (cytosol)
   Genes: ECIAI1_1963

3. Asparaginyl-tRNA synthetase, EC 6.1.1.22
   L-Asparagine + ATP C10H12N5O13P3 + TRNA Asn C10H17O10PR2 => Diphosphate + L-Asparaginyl-tRNA(Asn) + AMP C10H12N5O7P  (cytosol)
   Genes: ECIAI1_0971

4. Aspartyl-tRNA synthetase, EC 6.1.1.12, 6.1.1.23
   L-Aspartate + TRNA(Asp) + ATP C10H12N5O13P3 => Diphosphate + L-Aspartyl-tRNA(Asp) + AMP C10H12N5O7P  (cytosol)
   Genes: ECIAI1_1953

5. Cysteinyl-tRNA synthetase, EC 6.1.1.15, 6.1.1.16
   TRNA(Cys) + L-Cysteine + ATP C10H12N5O13P3 => Diphosphate + L-Cysteinyl-tRNA(Cys) + AMP C10H12N5O7P  (cytosol)
   Genes: ECIAI1_0528

6. Glycyl-tRNA synthetase, EC 6.1.1.14
   TRNA(Gly) + Glycine + ATP C10H12N5O13P3 => Diphosphate + Glycyl-tRNA(Gly) + AMP C10H12N5O7P  (cytosol)
   Genes: ECIAI1_3723 and ECIAI1_3724

7. Isoleucyl-tRNA synthetase, EC 6.1.1.5
   TRNA(Ile) + L-Isoleucine + ATP C10H12N5O13P3 => Diphosphate + L-Isoleucyl-tRNA(Ile) + AMP C10H12N5O7P  (cytosol)
   Genes: ECIAI1_0027

8. Lysyl-tRNA synthetase, EC 6.1.1.6
   L-Lysine + TRNA(Lys) + ATP C10H12N5O13P3 => L-Lysine-tRNA (Lys) + Diphosphate + AMP C10H12N5O7P  (cytosol)
   Genes: ECIAI1_3009

9. Methionyl-tRNA synthetase, EC 6.1.1.10
   TRNA(Met) + L-Methionine + ATP C10H12N5O13P3 => L-Methionyl-tRNA (Met) + Diphosphate + AMP C10H12N5O7P  (cytosol)
   Genes: ECIAI1_2189

10. Methionyl-tRNA formyltransferase, EC 2.1.2.9
   10-Formyltetrahydrofolate + L-Methionyl-tRNA (Met) => N-Formylmethionyl-tRNA + H+ + 5,6,7,8-Tetrahydrofolate  (cytosol)
   Genes: ECIAI1_3437

11. Seryl-tRNA synthetase, EC 6.1.1.11
   L-Serine + ATP C10H12N5O13P3 + TRNA(Ser) => Diphosphate + AMP C10H12N5O7P + L-Seryl-tRNA(Ser)  (cytosol)
   Genes: ECIAI1_0933

12. Threonyl-tRNA synthetase, EC 6.1.1.3
   L-Threonine + ATP C10H12N5O13P3 + TRNA(Thr) => L-Threonyl-tRNA(Thr) + Diphosphate + AMP C10H12N5O7P  (cytosol)
   Genes: ECIAI1_1775

13. Glutaminyl tRNA synthetase, EC 6.1.1.18
   TRNA(Gln) + L-Glutamine + ATP C10H12N5O13P3 => Diphosphate + L-Glutaminyl-tRNA(Gln) + AMP C10H12N5O7P  (cytosol)
   Genes: ECIAI1_0658

14. Histidyl tRNA synthetase, EC 6.1.1.21
   L-Histidine + ATP C10H12N5O13P3 + TRNA(His) => Diphosphate + AMP C10H12N5O7P + L-Histidyl-tRNA(His)  (cytosol)
   Genes: ECIAI1_2566

15. Leucyl tRNA synthetase, EC 6.1.1.4
   L-Leucine + TRNA(Leu) + ATP C10H12N5O13P3 => Diphosphate + AMP C10H12N5O7P + L-Leucyl-tRNA(Leu)  (cytosol)
   Genes: ECIAI1_0626

16. Phenylalanyl tRNA synthetase, EC 6.1.1.20
   TRNA(Phe) + ATP C10H12N5O13P3 + L-Phenylalanine => L-Phenylalanyl-tRNA(Phe) + Diphosphate + AMP C10H12N5O7P  (cytosol)
   Genes: ECIAI1_1769 and ECIAI1_1770

17. Prolyl tRNA synthetase, EC 6.1.1.15
   L-Proline + TRNA(Pro) + ATP C10H12N5O13P3 => L-Prolyl-tRNA(Pro) + Diphosphate + AMP C10H12N5O7P  (cytosol)
   Genes: ECIAI1_0196

18. Tryptophanyl tRNA synthetase, EC 6.1.1.2
   L-Tryptophan + TRNA(Trp) + ATP C10H12N5O13P3 => Diphosphate + AMP C10H12N5O7P + L-Tryptophanyl-tRNA(Trp)  (cytosol)
   Genes: ECIAI1_3522

19. tyrosyl tRNA synthetase, EC 6.1.1.1
   TRNA(Tyr) + L-Tyrosine + ATP C10H12N5O13P3 => Diphosphate + L-Tyrosyl-tRNA(Tyr) + AMP C10H12N5O7P  (cytosol)
   Genes: ECIAI1_1689

20. Valyl tRNA synthetase, EC 6.1.1.9
   L-Valine + TRNA(Val) + ATP C10H12N5O13P3 => Diphosphate + L-Valyl-tRNA(Val) + AMP C10H12N5O7P  (cytosol)
   Genes: ECIAI1_4489

21. Seryl-tRNA synthetase (selenocystein), EC 6.1.1.11
   L-Serine + TRNA(SeCys) + ATP C10H12N5O13P3 => Diphosphate + AMP C10H12N5O7P + sertrna_sec  (cytosol)
   Genes: ECIAI1_0933

22. selenocysteine synthase, EC 2.9.1.1
   sertrna_sec + Selenophosphate => H+ + L-Selenocysteinyl-tRNA(Sec) + Phosphate  (cytosol)
   Genes: ECIAI1_3759

Subsystem: tRNA charging